lane122s000541_shovill (franciscozorrilla/soil_auxo): Threonine and Lysine Metabolism
Organism: an organism or community that the file does not name
14 reactions and 16 genes.
The model file names no subsystems; reactions are grouped by the subsystem or pathway that their identifiers have in BiGG, VMH, KEGG or MetaCyc, so a group may be only a fragment of its pathway.

reaction | equation | compartment | EC | gene rule | PMID
Aminopropanol dehydrogenase reversible | Aminoacetone + H+ + Nicotinamide adenine dinucleotide - reduced <=> 1-Aminopropan-2-ol + Nicotinamide adenine dinucleotide | cytosol | 1.1.1.75, 2.3.1.37 | contig00015_22 | -
Aspartate kinase | L-Aspartate + ATP <=> 4-Phospho-L-aspartate + ADP | cytosol | 2.7.2.4 | contig00001_94 or contig00004_2 | -
Aspartate-semialdehyde dehydrogenase | L-Aspartate 4-semialdehyde + Nicotinamide adenine dinucleotide phosphate + Phosphate <=> 4-Phospho-L-aspartate + H+ + Nicotinamide adenine dinucleotide phosphate - reduced | cytosol | 1.2.1.11 | contig00001_95 | -
Homoserine dehydrogenase (NADPH) | L-Homoserine + Nicotinamide adenine dinucleotide phosphate <=> L-Aspartate 4-semialdehyde + H+ + Nicotinamide adenine dinucleotide phosphate - reduced | cytosol | 1.1.1.3 | contig00002_313 or contig00009_70 | -
Dihydrodipicolinate synthase | L-Aspartate 4-semialdehyde + Pyruvate => 2,3-Dihydrodipicolinate + 2 H2O + H+ | cytosol | - | contig00001_93 or contig00002_415 | -
Dihydrodipicolinate reductase (NADPH) | 2,3-Dihydrodipicolinate + H+ + Nicotinamide adenine dinucleotide phosphate - reduced => Nicotinamide adenine dinucleotide phosphate + 2,3,4,5-Tetrahydrodipicolinate | cytosol | 1.3.1.26 | contig00003_232 | -
Tetrahydrodipicolinate succinylase | H2O + Succinyl-CoA + 2,3,4,5-Tetrahydrodipicolinate => Coenzyme A + N-Succinyl-2-L-amino-6-oxoheptanedioate | cytosol | 2.3.1.117 | - | -
Succinyldiaminopimelate transaminase | 2-Oxoglutarate + N-Succinyl-LL-2,6-diaminoheptanedioate <=> L-Glutamate + N-Succinyl-2-L-amino-6-oxoheptanedioate | cytosol | 2.6.1.17 | contig00002_602 | -
Homoserine kinase | ATP + L-Homoserine => ADP + H+ + O-Phospho-L-homoserine | cytosol | 2.7.1.39 | contig00004_143 | -
Threonine synthase | H2O + O-Phospho-L-homoserine => Phosphate + L-Threonine | cytosol | 4.2.3.1 | contig00004_142 | -
Succinyl-diaminopimelate desuccinylase | H2O + N-Succinyl-LL-2,6-diaminoheptanedioate => LL-2,6-Diaminoheptanedioate + Succinate | cytosol | 3.5.1.18 | contig00006_136 | -
Diaminopimelate epimerase | LL-2,6-Diaminoheptanedioate <=> Meso-2,6-Diaminoheptanedioate | cytosol | 5.1.1.7 | contig00010_42 | -
Diaminopimelate decarboxylase | Meso-2,6-Diaminoheptanedioate + H+ => CO2 + L-Lysine | cytosol | 4.1.1.20 | contig00003_345 | -
Lysine decarboxylase | H+ + L-Lysine => 1,5-Diaminopentane + CO2 | cytosol | 4.1.1.18 | contig00026_2 | -